One subsystem of Model Exported from COBRA Toolbox (arendma/COMMIT), a genome-scale metabolic model of Chlamydomonas reinhardtii: 26 reactions and 17 genes.

1. 5-Amino-2-oxopentanoate:2-oxoglutarate aminotransferase, chloroplast, EC 2.6.1.9
   2-Oxoglutarate + L-Histidinol phosphate <-> L-Glutamate + 3-(Imidazol-4-yl)-2-oxopropyl phosphate  (chloroplast)
   Genes: Cre16.g672385.t1.1

2. 1-(5-phospho-D-ribosyl)-ATP:diphosphate phospho-alpha-D-ribosyl-transferase
   ATP + 5-Phospho-alpha-D-ribose 1-diphosphate -> Diphosphate + 1-(5-Phosphoribosyl)-ATP  (cytosol)
   Genes: Cre09.g410650.t1.2 or Cre09.g410650.t2.1 or Cre09.g410650.t3.1

3. phosphoribosyl-ATP diphosphatase, cytosol
   H2O + 1-(5-Phosphoribosyl)-ATP -> H+ + Diphosphate + 1-(5-Phosphoribosyl)-AMP  (cytosol)
   Genes: Cre13.g576650.t1.2

4. phosphoribosyl-AMP cyclohydrolase, cytosol
   H2O + 1-(5-Phosphoribosyl)-AMP -> 1-(5-Phosphoribosyl)-5-[(5-phosphoribosylamino)methylideneamino]imidazole-4-carboxamide  (cytosol)
   Genes: Cre13.g576650.t1.2

5. 1-(5-phosphoribosyl)-5-[(5-phosphoribosylamino)methylideneamino]imidazole-4-carboxamide isomerase, cytosol
   1-(5-Phosphoribosyl)-5-[(5-phosphoribosylamino)methylideneamino]imidazole-4-carboxamide -> 5-[(5-phospho-1-deoxyribulos-1-ylamino)methylideneamino]-1-(5-phosphoribosyl)imidazole-4-carboxamide  (cytosol)
   Genes: Cre11.g481500.t1.2 or Cre12.g495300.t1.2

6. imizadole glycerol phosphate synthase, cytosol
   L-Glutamine + 5-[(5-phospho-1-deoxyribulos-1-ylamino)methylideneamino]-1-(5-phosphoribosyl)imidazole-4-carboxamide -> 5-Amino-1-(5-Phospho-D-ribosyl)imidazole-4-carboxamide + D-erythro-1-(Imidazol-4-yl)glycerol 3-phosphate + L-Glutamate + H+  (cytosol)
   Genes: Cre11.g481500.t1.2

7. imidazoleglycerol-phosphate dehydratase, cytosol
   D-erythro-1-(Imidazol-4-yl)glycerol 3-phosphate -> H2O + 3-(Imidazol-4-yl)-2-oxopropyl phosphate  (cytosol)
   Genes: Cre02.g103850.t1.2

8. 5-Amino-2-oxopentanoate:2-oxoglutarate aminotransferase, cytosol
   2-Oxoglutarate + L-Histidinol phosphate <-> L-Glutamate + 3-(Imidazol-4-yl)-2-oxopropyl phosphate  (cytosol)
   Genes: Cre16.g672385.t1.1

9. histidinol-phosphatase, cytosol, EC 3.1.3.15
   H+ + H2O + L-Histidinol phosphate -> L-Histidinol + Phosphate  (cytosol)

10. histidinol dehydrogenase, cytosol, EC 1.1.1.23
   H2O + L-Histidinol + 2 NAD+ -> 4 H+ + L-Histidine + 2 NADH  (cytosol)
   Genes: Cre02.g077350.t1.2

11. histidine decarboxylase, EC 4.1.1.22, 4.1.1.28
   2 H+ + L-Histidine -> CO2 + Histamine  (cytosol)
   Genes: Cre01.g038250.t1.2

12. amine oxidase, EC 1.4.3.22, 1.4.3.6
   H2O + Histamine + O2 -> H+ + Hydrogen peroxide + Imidazole-4-acetaldehyde + Ammonium  (cytosol)
   Genes: Cre13.g572750.t1.1 or Cre13.g572750.t2.1 or Cre13.g572750.t3.1

13. aldehyde dehydrogenase (NAD+), Imidazole-4-acetate forming
   H2O + Imidazole-4-acetaldehyde + NAD+ -> 2 H+ + Imidazole-4-acetate + NADH  (cytosol)
   Genes: Cre12.g500150.t1.1

14. histidine---tRNA ligase
   ATP + L-Histidine + tRNA(His) -> AMP + H+ + L-Histidyl-tRNA(His) + Diphosphate  (cytosol)
   Genes: Cre02.g142352.t1.1

15. Histidine-tRNA aminoacylhydrolase
   H2O + L-Histidyl-tRNA(His) -> L-Histidine + tRNA(His)  (cytosol)
   Genes: Cre17.g747297.t1.1 or Cre02.g076600.t1.2

16. histidase
   L-Histidine -> Ammonium + Urocanate  (cytosol)

17. urocanase, EC 4.2.1.49
   H2O + Urocanate -> 4-Imidazolone-5-propanoate + H+  (cytosol)

18. 4-oxoglutaramate generation (non-enzymatic)
   4-Imidazolone-5-propanoate + H+ + 3 H2O + 2 NAD+ -> 4-oxoglutaramate + Formate + 2 NADH + Ammonium  (cytosol)

19. Hydrolysis (non-enzymatic)
   4-oxoglutaramate + H2O -> 2-Oxoglutarate + Ammonium  (cytosol)

20. histidinol-phosphatase, chloroplast, EC 3.1.3.15
   H2O + L-Histidinol phosphate -> L-Histidinol + Phosphate  (chloroplast)

21. histidinol dehydrogenase, chloroplast, EC 1.1.1.23
   H2O + L-Histidinol + 2 NAD+ -> 3 H+ + L-Histidine + 2 NADH  (chloroplast)
   Genes: Cre02.g077350.t1.2

22. phosphoribosyl-ATP diphosphatase, chloroplast, EC 3.6.1.31
   H2O + 1-(5-Phosphoribosyl)-ATP -> 4 H+ + Diphosphate + 1-(5-Phosphoribosyl)-AMP  (chloroplast)
   Genes: Cre13.g576650.t1.2

23. phosphoribosyl-AMP cyclohydrolase, chloroplast, EC 3.5.4.19
   H2O + 1-(5-Phosphoribosyl)-AMP -> 1-(5-Phosphoribosyl)-5-[(5-phosphoribosylamino)methylideneamino]imidazole-4-carboxamide  (chloroplast)
   Genes: Cre13.g576650.t1.2

24. 1-(5-phosphoribosyl)-5-[(5-phosphoribosylamino)methylideneamino]imidazole-4-carboxamide isomerase, chloroplast, EC 5.3.1.16
   1-(5-Phosphoribosyl)-5-[(5-phosphoribosylamino)methylideneamino]imidazole-4-carboxamide -> 5-[(5-phospho-1-deoxyribulos-1-ylamino)methylideneamino]-1-(5-phosphoribosyl)imidazole-4-carboxamide  (chloroplast)
   Genes: Cre11.g481500.t1.2 or Cre12.g495300.t1.2

25. imizadole glycerol phosphate synthase, chloroplast, EC 2.4.2.-, 4.1.3.-, 4.3.2.
   L-Glutamine + 5-[(5-phospho-1-deoxyribulos-1-ylamino)methylideneamino]-1-(5-phosphoribosyl)imidazole-4-carboxamide -> 5-Amino-1-(5-Phospho-D-ribosyl)imidazole-4-carboxamide + D-erythro-1-(Imidazol-4-yl)glycerol 3-phosphate + L-Glutamate + H+  (chloroplast)
   Genes: Cre11.g481500.t1.2

26. imidazoleglycerol-phosphate dehydratase, chloroplast, EC 4.2.1.19
   D-erythro-1-(Imidazol-4-yl)glycerol 3-phosphate -> H2O + 3-(Imidazol-4-yl)-2-oxopropyl phosphate  (chloroplast)
   Genes: Cre02.g103850.t1.2

Subsystem: Histidine metabolism